TCA cycle VI (Helicobacter) in an organism or community that the file does not name
Subsystem of output_orthofinder_from_sf301 (PaulineGHG/aucomana), a genome-scale metabolic model of an organism or community that the file does not name. It holds 6 reactions and 11 genes.

1. citrate synthase
   acetyl-CoA + H2O + oxaloacetate -> citrate + CoA + H+  (cytosol)
   Genes: ECIAI1_0694

2. aconitate hydrase B
   citrate <-> cis-aconitate + H2O  (cytosol)
   Genes: (ECIAI1_0116) or (ECIAI1_1299)

3. cis-aconitate hydratase
   cis-aconitate + H2O <-> D-threo-isocitrate  (cytosol)
   Genes: (ECIAI1_0116) or (ECIAI1_1299)

4. isocitrate dehydrogenase
   D-threo-isocitrate + NADP+ <-> 2-oxoglutarate + CO2 + NADPH  (cytosol)
   Genes: ECIAI1_1174

5. fumarase B, fumarate hydratase Class I
   (S)-malate <-> H2O + fumarate  (cytosol)
   Genes: (ECIAI1_1663) or (ECIAI1_1662) or (ECIAI1_4352)

6. fumarate reductase, anaerobic
   a menaquinol + fumarate <-> a menaquinone + succinate  (cytosol)
   Genes: (ECIAI1_4389) or (ECIAI1_4391) or (ECIAI1_4390) or (ECIAI1_4388)

Genes: ECIAI1_0116, ECIAI1_1299, ECIAI1_0694, ECIAI1_1663, ECIAI1_1662, ECIAI1_4352, ECIAI1_1174, ECIAI1_4389, ECIAI1_4391, ECIAI1_4390, ECIAI1_4388